# Polyketide sugar unit biosynthesis - Microbacterium sp. Nx66
KEGG pathway minx00523
Organism: Microbacterium sp. Nx66 (Prokaryotes > Bacteria > Actinomycetota > Microbacterium)
Derived from the reference map by orthology, which does not show that the pathway is active here.
Only part of this genome's gene assignments is listed here.
Class: Metabolism > Metabolism of terpenoids and polyketides

## Reactions
dTDP-glucose => dTDP-4-oxo-6-deoxy-D-glucose. dTDP-glucose <=> dTDP-4-oxo-6-deoxy-D-glucose + H2O (R06513, EC 4.2.1.46). Catalysed by dTDP-glucose 4,6-dehydratase: spsJ (MICNX66_0501).

## Modules complete in this genome
dTDP-L-Rha biosynthesis, Glc-1P => dTDP-L-Rha (M00793)
